SRR9206030.asm1 (Gibbons-Lab/2021_microbiome_course_data): Reactions with no subsystem
Organism: an organism or community that the file does not name
45 reactions and 34 genes.

1. Aryl alcohol dehydrogenase
   NADH + Phenylacetaldehyde <-> NAD+ + Phenylethyl alcohol  (cytosol)
   Genes: k141_73_204

2. Phosphoadenylyl selenate reductase  thioredoxin
   3'-Phosphoadenylylselenate + Reduced thioredoxin -> 2 H+ + Adenosine 3',5'-bisphosphate + Selenite + Oxidized thioredoxin  (cytosol)
   Genes: k141_121_112 or k141_27_145

3. Phosphomethylpyrimidine synthase
   5-amino-1-(5-phospho-D-ribosyl)imidazole + S-Adenosyl-L-methionine -> 4-Amino-2-methyl-5-phosphomethylpyrimidine + Carbon monoxide + 5'-Deoxyadenosine + Formate + H+ + L-Methionine  (cytosol)
   Genes: k141_46_20

4. 4-amino-5-hydroxymethyl-2-methylpyrimidine 5-phosphotransferase (ATP)
   4-Amino-2-methyl-5-phosphomethylpyrimidine + ATP -> 2-Methyl-4-amino-5-hydroxymethylpyrimidine diphosphate + ADP + H+  (cytosol)

5. Biomass reaction
   0.000223 10-Formyltetrahydrofolate + 0.513689 L-Alanine + 0.000223 S-Adenosyl-L-methionine + 0.295792 L-Arginine + 0.241055 L-Asparagine + 0.241055 L-Aspartate + 54.1248 ATP + 0.005205 Calcium + 0.005205 Chloride + 0.000576 CoA + 0.0001 Co2+ + 0.133508 CTP + 0.000709 Copper + 0.09158 L-Cysteine + 0.026166 DATP + 0.027017 DCTP + 0.027017 DGTP + 0.026166 DTTP + 0.000223 FAD + 0.006715 Fe2+ + 0.007808 Iron (Fe3+) + 0.26316 L-Glutamine + 0.26316 L-Glutamate + 0.612638 Glycine + 0.215096 GTP + 48.6015 H2O + 0.094738 L-Histidine + 0.290529 L-Isoleucine + 0.195193 Potassium + 0.450531 L-Leucine + 0.343161 L-Lysine + 0.153686 L-Methionine + 0.008675 Magnesium + 0.000223 5,10-Methylenetetrahydrofolate + 0.000691 Manganese + 0.0001 Menaquinol 8 + 0.001831 NAD+ + 0.000447 NADP+ + 0.185265 L-Phenylalanine + 0.221055 L-Proline + 0.000223 Pyridoxal 5'-phosphate + 0.000223 Riboflavin C17H20N4O6 + 0.215792 L-Serine + 0.004338 Sulfate + 0.000223 5,6,7,8-Tetrahydrofolate + 0.000223 Thiamine diphosphate + 0.253687 L-Threonine + 0.056843 L-Tryptophan + 0.137896 L-Tyrosine + 0.1 Undecaprenyl-diphospho-N-acetylmuramoyl-(N-acetylglucosamine)-L-ala-D-glu-meso-2,6-diaminopimeloyl-D-ala-D-ala + 0.144104 UTP + 0.423162 L-Valine + 0.000341 Zinc -> 53.95 ADP + 53.95 H+ + 53.9457 Phosphate + 0.773903 Diphosphate  (cytosol)

6. Anthranilate synthase (NH3)
   Chorismate + Ammonia -> Anthranilate + H2O + Pyruvate  (cytosol)
   Genes: k141_94_100 and k141_94_99

7. Pyruvate acetaldehydetransferase (decarboxylating)
   2 H+ + Pyruvate + Thiamine diphosphate -> 2-(alpha-Hydroxyethyl)thiamine diphosphate + CO2  (cytosol)
   Genes: k141_123_6 and k141_26_104

8. 2-aceto-2-hydroxybutanoate synthase
   2-(alpha-Hydroxyethyl)thiamine diphosphate + 2-Oxobutanoate -> (S)-2-Aceto-2-hydroxybutanoate + H+ + Thiamine diphosphate  (cytosol)
   Genes: k141_123_6 and k141_26_104

9. PDC
   2-(alpha-Hydroxyethyl)thiamine diphosphate <-> Acetaldehyde + Thiamine diphosphate  (cytosol)

10. Acetolactate synthase
   2-(alpha-Hydroxyethyl)thiamine diphosphate + Pyruvate -> (S)-2-Acetolactate + H+ + Thiamine diphosphate  (cytosol)
   Genes: k141_123_6 and k141_26_104

11. L-alanine dehydrogenase
   2 H+ + NADH + Ammonia + Pyruvate -> L-Alanine + H2O + NAD+  (cytosol)
   Genes: k141_86_186

12. L-aspartate oxidase (deaminating; oxaloacetate)
   L-Aspartate + H2O + O2 -> Hydrogen peroxide + H+ + Ammonia + Oxaloacetate  (cytosol)
   Genes: k141_81_88

13. Catalase  periplasm
   2 Hydrogen peroxide -> 2 H2O + O2  (periplasm)
   Genes: k141_26_189

14. CTP synthase (NH3)
   ATP + Ammonia + UTP -> ADP + CTP + H+ + Phosphate  (cytosol)
   Genes: k141_24_132

15. FGFT
   N2-Formyl-N1-(5-phospho-D-ribosyl)glycinamide + 2 H+ + 5,6,7,8-Tetrahydrofolate -> N1-(5-Phospho-D-ribosyl)glycinamide + H2O + 5,10-Methenyltetrahydrofolate  (cytosol)
   Genes: k141_120_49 or k141_15_39

16. Flavodoxin reductase (NADPH), EC 1.19.1.1
   Flavodoxin (oxidized) - obsolete + H+ + NADPH -> Flavodoxin (reduced) - obsolete + NADP+  (cytosol)
   Genes: k141_121_183 or k141_94_84
   KEGG R11485; MetaNetX MNXR99598

17. Aldose 1 epimerase
   D-Galactose <-> Alpha D galactose  (cytosol)
   Genes: k141_76_23

18. Galactokinase
   Alpha D galactose + ATP -> ADP + Alpha-D-Galactose 1-phosphate + H+  (cytosol)
   Genes: k141_76_21

19. Glutamine synthetase
   ATP + L-Glutamate + Ammonia -> ADP + L-Glutamine + Phosphate  (cytosol)
   Genes: k141_17_16 or k141_94_112

20. Glutamyl tRNA synthetase
   ATP + L-Glutamate + TRNA (Glu) -> AMP + L-Glutamyl-tRNA(Glu) + Diphosphate  (cytosol)
   Genes: k141_96_7

21. Histidinol dehydrogenase
   L-Histidinol + NAD+ -> 2 H+ + L-Histidinal + NADH  (cytosol)
   Genes: k141_121_93

22. Histidinal dehydrogenase
   H2O + L-Histidinal + NAD+ -> H+ + L-Histidine + NADH  (cytosol)
   Genes: k141_121_93

23. 2C-methyl-D-erythritol 2,4 cyclodiphosphate dehydratase (FRDX)
   2-C-methyl-D-erythritol 2,4-cyclodiphosphate + 2 Reduced ferredoxin + H+ -> 2 Oxidized ferredoxin + 1-hydroxy-2-methyl-2-(E)-butenyl 4-diphosphate + H2O  (cytosol)
   Genes: k141_65_102

24. NADH peroxidase, EC 1.11.1.1
   Hydrogen peroxide + H+ + NADH -> 2 H2O + NAD+  (cytosol)
   Genes: k141_65_67 or (k141_78_52 and k141_78_53)
   Rhea 18509, 18510; KEGG R00090; MetaNetX MNXR101879

25. NADH oxidase, EC 1.6.3.1, 1.6.3.3
   H+ + NADH + O2 -> Hydrogen peroxide + NAD+  (cytosol)
   Genes: k141_65_67
   Rhea 11264, 11265; KEGG R07171; MetaNetX MNXR102010

26. Naphthoate synthase a
   H+ + O-Succinylbenzoyl-CoA -> 1,4-Dihydroxy-2-naphthoyl-CoA + H2O  (cytosol)
   Genes: k141_19_23

27. Naphthoate synthase b
   1,4-Dihydroxy-2-naphthoyl-CoA + H2O -> CoA + 1,4-Dihydroxy-2-naphthoate + H+  (cytosol)

28. Pyrodoxine-5-phosphate synthase a
   NAD+ + O-Phospho-4-hydroxy-L-threonine -> 2-Amino-3-oxo-4-phosphonooxybutyrate + H+ + NADH  (cytosol)
   Genes: k141_98_1

29. Pyrodoxine-5-phosphate synthase b
   2-Amino-3-oxo-4-phosphonooxybutyrate + H+ -> 3-Amino-2-oxopropyl phosphate + CO2  (cytosol)

30. Pyrodoxine-5-phosphate synthase c
   3-Amino-2-oxopropyl phosphate + 1-deoxy-D-xylulose 5-phosphate <-> 2 H2O + H+ + Pyridoxine 5'-phosphate + Phosphate  (cytosol)
   Genes: k141_31_40

31. Prenyl transferase
   Farnesyl diphosphate + 4 Isopentenyl diphosphate -> All-trans-Heptaprenyl diphosphate + 4 Diphosphate  (cytosol)
   Genes: k141_81_9

32. Thiazole phosphate synthesis
   S-Adenosyl-L-methionine + ATP + L-Cysteine + 1-deoxy-D-xylulose 5-phosphate + NADPH + L-Tyrosine -> 4-Methyl-5-(2-phosphoethyl)-thiazole + L-Alanine + AMP + CO2 + 4-Cresol + 5'-Deoxyadenosine + 2 H2O + H+ + L-Methionine + NADP+ + Diphosphate  (cytosol)
   Genes: k141_46_21

33. Tryptophan synthase
   C'-(3-Indolyl)-glycerol 3-phosphate -> Glyceraldehyde 3-phosphate + Indole  (cytosol)
   Genes: k141_94_101 and k141_94_95

34. Tryptophan synthase
   Indole + L-Serine <-> H2O + L-Tryptophan  (cytosol)
   Genes: k141_94_101 and k141_94_95

35. Aromatic amino acid aminotransferase phenylalanine
   Indolepyruvate + L-Phenylalanine <-> Phenylpyruvate + L-Tryptophan  (cytosol)
   Genes: k141_59_25

36. Aromatic amino acid aminotransferase phenylalanine
   4-Methyl-2-oxopentanoate + L-Phenylalanine <-> L-Leucine + Phenylpyruvate  (cytosol)
   Genes: k141_59_25

37. Aromatic amino acid aminotransferase tryptophan
   4-Methyl-2-oxopentanoate + L-Tryptophan <-> Indolepyruvate + L-Leucine  (cytosol)
   Genes: k141_59_25

38. Aromatic amino acid aminotransferase tryptophan
   (S)-3-Methyl-2-oxopentanoate + L-Tryptophan <-> L-Isoleucine + Indolepyruvate  (cytosol)
   Genes: k141_59_25

39. Aromatic amino acid aminotransferase phenylalanine
   (S)-3-Methyl-2-oxopentanoate + L-Phenylalanine <-> L-Isoleucine + Phenylpyruvate  (cytosol)
   Genes: k141_59_25

40. Aromatic amino acid aminotransferase tyrosine
   (S)-3-Methyl-2-oxopentanoate + L-Tyrosine <-> 3-(4-Hydroxyphenyl)pyruvate + L-Isoleucine  (cytosol)
   Genes: k141_59_25

41. Aromatic amino acid aminotransferase tyrosine
   4-Methyl-2-oxopentanoate + L-Tyrosine <-> 3-(4-Hydroxyphenyl)pyruvate + L-Leucine  (cytosol)
   Genes: k141_59_25

42. Aromatic amino acid aminotransferase tyrosine
   Phenylpyruvate + L-Tyrosine <-> 3-(4-Hydroxyphenyl)pyruvate + L-Phenylalanine  (cytosol)
   Genes: k141_59_25

43. Aromatic amino acid aminotransferase tyrosine
   Indolepyruvate + L-Tyrosine <-> 3-(4-Hydroxyphenyl)pyruvate + L-Tryptophan  (cytosol)
   Genes: k141_59_25

44. Glycine oxidoreductase (NADH)
   Glyoxylate + 2 H+ + NADH + Ammonia -> Glycine + H2O + NAD+  (cytosol)
   Genes: k141_86_186

45. Glycine oxidase
   Glycine + H2O + O2 -> Glyoxylate + Hydrogen peroxide + H+ + Ammonia  (cytosol)
   Genes: k141_46_21

Genes: k141_73_204, k141_123_6, k141_26_104, k141_121_112, k141_27_145, k141_46_20, k141_86_186, k141_94_100, k141_94_99, k141_81_88, k141_26_189, k141_24_132, k141_120_49, k141_15_39, k141_121_183, k141_94_84, k141_76_21, k141_76_23, k141_17_16, k141_94_112, k141_96_7, k141_46_21, k141_121_93, k141_65_102, k141_65_67, k141_78_52, k141_78_53, k141_19_23, k141_98_1, k141_31_40, k141_81_9, k141_94_101, k141_94_95, k141_59_25